A KEGG organism pathway
Organism: Burkholderia mallei 2000031063 (Prokaryotes > Bacteria > Betaproteobacteria > Burkholderia)
Derived from the reference map by orthology, which does not show that the pathway is active here.

Reactions
  Formaldehyde => Formate. Formaldehyde + NAD+ + H2O <=> Formate + NADH + H+ (R00604, EC 1.2.1.46). Catalysed by glutathione-independent formaldehyde dehydrogenase: DM57_13170.
  Chloroacetaldehyde => Chloroacetic acid. Chloroacetaldehyde + NAD+ + H2O <=> Chloroacetic acid + NADH + H+ (R05286, EC 1.2.1.3). Catalysed by aldehyde dehydrogenase (NAD+): DM57_2731, DM57_3101.
  Chloroacetic acid => Glycolate. Chloroacetic acid + H2O <=> Glycolate + Hydrochloric acid (R05287, EC 3.8.1.2). Catalysed by 2-haloacid dehalogenase: DM57_14260, DM57_415.
  trans-3-Chloro-2-propene-1-ol => trans-3-Chloroallyl aldehyde. trans-3-Chloro-2-propene-1-ol + NAD+ <=> trans-3-Chloroallyl aldehyde + NADH + H+ (R05233, EC 1.1.1.1). Catalysed by S-(hydroxymethyl)glutathione dehydrogenase / alcohol dehydrogenase: DM57_2350; alcohol dehydrogenase, propanol-preferring: DM57_05620, DM57_05760.
  trans-3-Chloroallyl aldehyde => trans-3-Chloroacrylic acid. trans-3-Chloroallyl aldehyde + H2O <=> trans-3-Chloroacrylic acid + 2 H+ (R05237, EC 1.2.1.3). Catalysed by aldehyde dehydrogenase (NAD+): DM57_2731, DM57_3101.
  cis-3-Chloro-2-propene-1-ol => cis-3-Chloroallyl aldehyde. cis-3-Chloro-2-propene-1-ol + NAD+ <=> cis-3-Chloroallyl aldehyde + NADH + H+ (R05234, EC 1.1.1.1). Catalysed by S-(hydroxymethyl)glutathione dehydrogenase / alcohol dehydrogenase: DM57_2350; alcohol dehydrogenase, propanol-preferring: DM57_05620, DM57_05760.
  cis-3-Chloroallyl aldehyde => cis-3-Chloroacrylic acid. cis-3-Chloroallyl aldehyde + H2O <=> cis-3-Chloroacrylic acid + 2 H+ (R05238, EC 1.2.1.3). Catalysed by aldehyde dehydrogenase (NAD+): DM57_2731, DM57_3101.

This pathway is Chloroalkane and chloroalkene degradation - Burkholderia mallei 2000031063.
KEGG pathway bmai00625
Class: Metabolism > Xenobiotics biodegradation and metabolism
